One subsystem of Model Exported from COBRA Toolbox (emilpaulitz/PCM), a genome-scale metabolic model of an organism or community that the file does not name: 13 reactions and 6 genes.

1. acetyl-CoA:L-glutamate N-acetyltransferase, EC 2.3.1.1
   [FA0705] CoA 2:0 [Acetyl coenzyme A] + Glutamate + H+, proton + 23.9241 prot_Q84JF4 → N-Acetyl-L-glutamate + CoA  (chloroplast)
   Genes: At2g22910

2. acetyl-CoA:L-glutamate N-acetyltransferase (reversible), EC 2.3.1.1
   N-Acetyl-L-glutamate + CoA + 23.9241 prot_Q84JF4 → [FA0705] CoA 2:0 [Acetyl coenzyme A] + Glutamate + H+, proton  (chloroplast)
   Genes: At2g22910

3. acetyl-CoA:L-glutamate N-acetyltransferase, EC 2.3.1.1
   [FA0705] CoA 2:0 [Acetyl coenzyme A] + Glutamate + H+, proton + 17.3483 prot_Q9ZUR7 → N-Acetyl-L-glutamate + CoA  (chloroplast)
   Genes: At2g37500

4. acetyl-CoA:L-glutamate N-acetyltransferase (reversible), EC 2.3.1.1
   N-Acetyl-L-glutamate + CoA + 17.3483 prot_Q9ZUR7 → [FA0705] CoA 2:0 [Acetyl coenzyme A] + Glutamate + H+, proton  (chloroplast)
   Genes: At2g37500

5. acetyl-CoA:L-glutamate N-acetyltransferase, EC 2.3.1.1
   [FA0705] CoA 2:0 [Acetyl coenzyme A] + Glutamate + H+, proton + 24.0011 prot_B5X4Z4 → N-Acetyl-L-glutamate + CoA  (chloroplast)
   Genes: At4g37670

6. acetyl-CoA:L-glutamate N-acetyltransferase (reversible), EC 2.3.1.1
   N-Acetyl-L-glutamate + CoA + 24.0011 prot_B5X4Z4 → [FA0705] CoA 2:0 [Acetyl coenzyme A] + Glutamate + H+, proton  (chloroplast)
   Genes: At4g37670

7. N2-Acetyl-L-ornithine:2-oxoglutarate aminotransferase (reversible), EC 2.6.1.11
   Glutamate + N-Acetyl-L-glutamate 5-semialdehyde + 7.26935 prot_G00110 → alpha-Ketoglutarate, 2-Oxoglutarate + H+, proton + N-Acetylornithine  (chloroplast)
   Genes: ATZin9_1G72180

8. N2-Acetyl-L-ornithine:2-oxoglutarate aminotransferase, EC 2.6.1.11
   alpha-Ketoglutarate, 2-Oxoglutarate + H+, proton + N-Acetylornithine + 7.26935 prot_G00110 → Glutamate + N-Acetyl-L-glutamate 5-semialdehyde  (chloroplast)
   Genes: ATZin9_1G72180

9. N-acetyl-L-glutamate-5-semialdehyde:NADP+ 5-oxidoreductase (phosphrylating), EC 1.2.1.38
   NADP+ + Orthophosphate + H+, proton + N-Acetyl-L-glutamate 5-semialdehyde + 6.94393 prot_G00601 → NADPH + N-Acetyl-L-glutamate 5-phosphate  (chloroplast)
   Genes: ATZin9_2G21060

10. ATP:N-acetyl-L-glutamate 5-phosphotransferase (reversible), EC 2.7.2.8
   Adenosine 5-diphosphate + N-Acetyl-L-glutamate 5-phosphate + 0.04492 prot_G00752 → Adenosine 5-triphosphate + H+, proton + N-Acetyl-L-glutamate  (chloroplast)
   Genes: ATZin9_3G52680

11. ATP:N-acetyl-L-glutamate 5-phosphotransferase, EC 2.7.2.8
   Adenosine 5-triphosphate + H+, proton + N-Acetyl-L-glutamate + 0.04492 prot_G00752 → Adenosine 5-diphosphate + N-Acetyl-L-glutamate 5-phosphate  (chloroplast)
   Genes: ATZin9_3G52680

12. N-acetyl-L-glutamate-5-semialdehyde:NADP+ 5-oxidoreductase (phosphrylating) (reversible), EC 1.2.1.38
   NADPH + N-Acetyl-L-glutamate 5-phosphate + 6.94393 prot_G00601 → NADP+ + Orthophosphate + H+, proton + N-Acetyl-L-glutamate 5-semialdehyde  (chloroplast)
   Genes: ATZin9_2G21060

13. N2-acetyl-L-ornithine amidohydrolase, EC 3.5.1.14, 3.5.1.16
   H2O, water + N-Acetylornithine + 0.447453 prot_standard → Acetate + L-Ornithine + H+, proton  (chloroplast)
   Note: Evidence and GPR from Uniprot or BRENDA

Subsystem: MetaCyc:L-ornithine biosynthesis I